A KEGG organism pathway
Organism: Helicobacter pylori UM032 (Prokaryotes > Bacteria > Campylobacterota > Helicobacter)
The steps and any description are KEGG's general ones. This genome's genes are matched to them by orthology.

Reaction sequence 1 (genes listed for only part of it):
1. D-Glyceraldehyde 3-phosphate + Pyruvate <=> 1-Deoxy-D-xylulose 5-phosphate. Pyruvate + D-Glyceraldehyde 3-phosphate <=> 1-Deoxy-D-xylulose 5-phosphate + CO2 (R05636, EC 2.2.1.7). Catalysed by 1-deoxy-D-xylulose-5-phosphate synthase: K747_12235.
2. 1-Deoxy-D-xylulose 5-phosphate => 2-C-Methyl-D-erythritol 4-phosphate. 2-C-Methyl-D-erythritol 4-phosphate + NADP+ <=> 1-Deoxy-D-xylulose 5-phosphate + NADPH + H+ (R05688, EC 1.1.1.267). Catalysed by 1-deoxy-D-xylulose-5-phosphate reductoisomerase: K747_09740.
3. 2-C-Methyl-D-erythritol 4-phosphate => 4-(Cytidine 5'-diphospho)-2-C-methyl-D-erythritol. 2-C-Methyl-D-erythritol 4-phosphate + CTP <=> 4-(Cytidine 5'-diphospho)-2-C-methyl-D-erythritol + Diphosphate (R05633, EC 2.7.7.60). Catalysed by 2-C-methyl-D-erythritol 4-phosphate cytidylyltransferase / 2-C-methyl-D-erythritol 2,4-cyclodiphosphate synthase: K747_10845.
4. 4-(Cytidine 5'-diphospho)-2-C-methyl-D-erythritol => 2-Phospho-4-(cytidine 5'-diphospho)-2-C-methyl-D-erythritol. 4-(Cytidine 5'-diphospho)-2-C-methyl-D-erythritol + ATP <=> 2-Phospho-4-(cytidine 5'-diphospho)-2-C-methyl-D-erythritol + ADP (R05634, EC 2.7.1.148). Catalysed by 4-diphosphocytidyl-2-C-methyl-D-erythritol kinase: K747_03980.
5. 2-Phospho-4-(cytidine 5'-diphospho)-2-C-methyl-D-erythritol => 2-C-Methyl-D-erythritol 2,4-cyclodiphosphate. 2-Phospho-4-(cytidine 5'-diphospho)-2-C-methyl-D-erythritol <=> 2-C-Methyl-D-erythritol 2,4-cyclodiphosphate + CMP (R05637, EC 4.6.1.12). Catalysed by 2-C-methyl-D-erythritol 4-phosphate cytidylyltransferase / 2-C-methyl-D-erythritol 2,4-cyclodiphosphate synthase: K747_10845.
6. 2-C-Methyl-D-erythritol 2,4-cyclodiphosphate => 1-Hydroxy-2-methyl-2-butenyl 4-diphosphate. 2-C-Methyl-D-erythritol 2,4-cyclodiphosphate + 2 Reduced ferredoxin <=> 1-Hydroxy-2-methyl-2-butenyl 4-diphosphate + H2O + 2 Oxidized ferredoxin (R08689, EC 1.17.7.1). Catalysed by (E)-4-hydroxy-3-methylbut-2-enyl-diphosphate synthase: K747_07210. Alternatively: 1-Hydroxy-2-methyl-2-butenyl 4-diphosphate + H2O + Oxidized flavodoxin <=> 2-C-Methyl-D-erythritol 2,4-cyclodiphosphate + Reduced flavodoxin (R10859, EC 1.17.7.3). Catalysed by (E)-4-hydroxy-3-methylbut-2-enyl-diphosphate synthase: K747_07210.
7. 1-Hydroxy-2-methyl-2-butenyl 4-diphosphate => Isopentenyl diphosphate. 1-Hydroxy-2-methyl-2-butenyl 4-diphosphate + 2 Reduced ferredoxin + 2 H+ <=> Isopentenyl diphosphate + 2 Oxidized ferredoxin + H2O (R05884, EC 1.17.7.4). Catalysed by 4-hydroxy-3-methylbut-2-en-1-yl diphosphate reductase: K747_05795.
8. Isopentenyl diphosphate <=> Dimethylallyl diphosphate. Reaction R01123. No gene is listed for this step.

Reaction sequence 2 (genes listed for only part of it):
1. Dimethylallyl diphosphate + Isopentenyl diphosphate => Geranyl diphosphate. Dimethylallyl diphosphate + Isopentenyl diphosphate <=> Diphosphate + Geranyl diphosphate (R01658, EC 2.5.1.1). Catalysed by farnesyl diphosphate synthase: K747_06280.
2. Geranyl diphosphate + Isopentenyl diphosphate => trans,trans-Farnesyl diphosphate. Geranyl diphosphate + Isopentenyl diphosphate <=> Diphosphate + trans,trans-Farnesyl diphosphate (R02003, EC 2.5.1.10). Catalysed by farnesyl diphosphate synthase: K747_06280.
3. trans,trans-Farnesyl diphosphate + Isopentenyl diphosphate => Geranylgeranyl diphosphate. Reaction R02061. No gene is listed for this step.

Further reactions:
Acetyl-CoA <=> Acetoacetyl-CoA. 2 Acetyl-CoA <=> CoA + Acetoacetyl-CoA (R00238, EC 2.3.1.9). Catalysed by acetyl-CoA C-acetyltransferase: K747_07550.
trans-Anhydromevalonate 5-phosphate => Isopentenyl phosphate. trans-Anhydromevalonate 5-phosphate <=> Isopentenyl phosphate + CO2 (R12895, EC 4.1.1.126). Catalysed by flavin prenyltransferase: K747_03805.
1-Hydroxy-2-methyl-2-butenyl 4-diphosphate => Dimethylallyl diphosphate. Dimethylallyl diphosphate + 2 Oxidized ferredoxin + H2O <=> 1-Hydroxy-2-methyl-2-butenyl 4-diphosphate + 2 Reduced ferredoxin + 2 H+ (R08210, EC 1.17.7.4). Catalysed by 4-hydroxy-3-methylbut-2-en-1-yl diphosphate reductase: K747_05795.
trans,trans-Farnesyl diphosphate => di-trans,poly-cis-Undecaprenyl diphosphate. trans,trans-Farnesyl diphosphate + 8 Isopentenyl diphosphate <=> di-trans,poly-cis-Undecaprenyl diphosphate + 8 Diphosphate (R06447, EC 2.5.1.31). Catalysed by undecaprenyl diphosphate synthase: K747_12815.
trans,trans-Farnesyl diphosphate => all-trans-Octaprenyl diphosphate. trans,trans-Farnesyl diphosphate + 5 Isopentenyl diphosphate <=> all-trans-Octaprenyl diphosphate + 5 Diphosphate (R09248, EC 2.5.1.90). Catalysed by octaprenyl-diphosphate synthase: K747_09880.

Compounds on the reference map, across all species:
Pyruvate; Acetyl-CoA; D-Glyceraldehyde 3-phosphate; Isopentenyl diphosphate; Dimethylallyl diphosphate; Acetoacetyl-CoA; Geranyl diphosphate; Geranylgeranyl diphosphate; (S)-3-Hydroxy-3-methylglutaryl-CoA; (R)-Mevalonate; trans,trans-Farnesyl diphosphate; (R)-5-Phosphomevalonate; (2E,6E)-Farnesol; (R)-5-Diphosphomevalonate; all-trans-Hexaprenyl diphosphate; cis-1,4-Polyisoprene; 2-trans,6-trans-Farnesal; all-trans-Nonaprenyl diphosphate; all-trans-Octaprenyl diphosphate; all-trans-Heptaprenyl diphosphate; Protein C-terminal S-farnesyl-L-cysteine; di-trans,poly-cis-Undecaprenyl diphosphate; Protein C-terminal S-farnesyl-L-cysteine methyl ester; Phytyl diphosphate; ditrans,polycis-Polyprenyl diphosphate; Polyprenol; 2-C-Methyl-D-erythritol 4-phosphate; 4-(Cytidine 5'-diphospho)-2-C-methyl-D-erythritol; 2-Phospho-4-(cytidine 5'-diphospho)-2-C-methyl-D-erythritol; 1-Deoxy-D-xylulose 5-phosphate; 2-C-Methyl-D-erythritol 2,4-cyclodiphosphate; 1-Hydroxy-2-methyl-2-butenyl 4-diphosphate; Isoprene; 2-cis,6-trans-Farnesyl diphosphate; all-trans-Decaprenyl diphosphate; trans,octacis-Decaprenyl diphosphate; Farnesylcysteine; 2-cis,6-cis-Farnesyl diphosphate; tritrans,heptacis-Undecaprenyl diphosphate; trans,polycis-Polyprenyl diphosphate; S-Farnesyl protein; trans,trans-Farnesyl phosphate; Isopentenyl phosphate; (R)-Mevalonate 3-phosphate; (R)-Mevalonate 3,5-bisphosphate; trans-Anhydromevalonate 5-phosphate

This pathway is Terpenoid backbone biosynthesis - Helicobacter pylori UM032.
KEGG pathway hpyr00900
Class: Metabolism > Metabolism of terpenoids and polyketides

Terpenoids, also known as isoprenoids, are a large class of natural products consisting of isoprene (C5) units. There are two biosynthetic pathways, the mevalonate pathway and the non-mevalonate pathway or the MEP/DOXP pathway, for the terpenoid building blocks: isopentenyl diphosphate (IPP) and dimethylallyl diphosphate (DMAPP). The action of prenyltransferases then generates higher-order building blocks: geranyl diphosphate (GPP), farsenyl diphosphate (FPP), and geranylgeranyl diphosphate (GGPP), which are the precursors of monoterpenoids (C10), sesquiterpenoids (C15), and diterpenoids (C20), respectively. Condensation of these building blocks gives rise to the precursors of sterols (C30) and carotenoids (C40). The MEP/DOXP pathway is absent in higher animals and fungi, but in green plants the MEP/DOXP and mevalonate pathways co-exist in separate cellular compartments. The MEP/DOXP pathway, operating in the plastids, is responsible for the formation of essential oil monoterpenes and linalyl acetate, some sesquiterpenes, diterpenes, and carotenoids and phytol. The mevalonate pathway, operating in the cytosol, gives rise to triterpenes, sterols, and most sesquiterpenes.

Related pathways:
Glycolysis / Gluconeogenesis; Ubiquinone and other terpenoid-quinone biosynthesis; Cysteine and methionine metabolism
